v4.1.2 (Halion1/dFBA-Y.lipo): Carbon metabolism
Organism: Yarrowia lipolytica
102 reactions and 98 genes.

- acetate + ATP + CoA -> acetyl-CoA + AMP + diphosphate in the mitochondrion. acetyl-CoA synthetase (EC 6.2.1.1), encoded by YALI0F05962g. Reaction included due to bidirectional BLAST with S. cerevisiae gene, added by getModelFromHomology
- 2 acetyl-CoA -> acetoacetyl-CoA + CoA in the mitochondrion. acetyl-CoA C-acetyltransferase (EC 2.3.1.9), encoded by YALI0B08536g or YALI0E11099g.
- acetyl-CoA + H2O + oxaloacetate -> citrate + CoA + H+ in the mitochondrion. citrate synthase (EC 2.3.3.1), encoded by YALI0E00638g or YALI0E02684g. PMID 9140965. Reaction included due to orthology and bidirectional BLAST with S. cerevisiae gene, added by getModelFromHomology
- citrate <-> cis-aconitate + H2O in the mitochondrion. citrate to cis-aconitate(3-) (EC 4.2.1.3), encoded by YALI0D09361g or YALI0E14949g. PMID 21623372.
- cis-aconitate + H2O <-> isocitrate in the mitochondrion. cis-aconitate(3-) to isocitrate (EC 4.2.1.3), encoded by YALI0D09361g or YALI0E14949g. PMID 21623372.
- isocitrate + NAD -> 2-oxoglutarate + CO2 + NADH in the mitochondrion. isocitrate dehydrogenase (NAD+) (EC 1.1.1.41), encoded by YALI0D06303g or (YALI0E05137g and YALI0D06303g) or YALI0E05137g. PMID 1644826.
- 2-oxoglutarate + L-alanine <-> L-glutamate + pyruvate in the mitochondrion. L-alanine transaminase (EC 2.6.1.2), encoded by YALI0D06325g. Reaction included due to orthology and bidirectional BLAST with S. cerevisiae gene, added by getModelFromHomology
- L-glutamate + oxaloacetate -> 2-oxoglutarate + L-aspartate in the mitochondrion. aspartate transaminase (EC 2.6.1.1), encoded by YALI0B02178g or YALI0F29337g. PMID 1482685. Reaction included due to orthology with S. cerevisiae gene
- 2-oxoglutarate + erythro-4-hydroxy-L-glutamic acid -> L-glutamate + 4-hydroxy-2-oxoglutarate in the mitochondrion. L-erythro-4-hydroxyglutamate:2-oxoglutarate aminotransferase (EC 2.6.1.1), encoded by YALI0B02178g or YALI0F29337g. Reaction included due to orthology with S. cerevisiae gene
- 2-oxoglutarate + H+ + lipoamide -> CO2 + S(8)-succinyldihydrolipoamide in the mitochondrion. oxoglutarate dehydrogenase (lipoamide) (EC 1.2.4.2, 1.8.1.4, 2.3.1.61), encoded by YALI0E16929g and YALI0D20768g and YALI0E33517g. PMID 10224250. Reaction included due to bidirectional BLAST with S. cerevisiae gene, added by getModelFromHomology
- CoA + S(8)-succinyldihydrolipoamide -> dihydrolipoamide + succinyl-CoA in the mitochondrion. oxoglutarate dehydrogenase (dihydrolipoamide S-succinyltransferase) (EC 1.2.4.2, 1.8.1.4, 2.3.1.61), encoded by YALI0E16929g and YALI0D20768g and YALI0E33517g. PMID 2178788. Reaction included due to bidirectional BLAST with S. cerevisiae gene, added by getModelFromHomology
- dihydrolipoamide + NAD -> H+ + lipoamide + NADH in the mitochondrion. glycine-cleavage complex (lipoamide) (EC 1.2.4.2, 1.4.4.2, 1.8.1.4, 2.1.2.10, 2.3.1.61), encoded by YALI0E00242g and YALI0F02849g and YALI0D20768g and YALI0A09856g. Reaction included due to orthology and bidirectional BLAST with S. cerevisiae gene, added by getModelFromHomology, manual curated grRules
- H+ + L-glycine + lipoamide -> CO2 + S(8)-aminomethyldihydrolipoamide in the mitochondrion. glycine-cleavage complex (lipoamide) (EC 1.4.4.2, 1.8.1.4, 2.1.2.10), encoded by YALI0E00242g and YALI0F02849g and YALI0D20768g and YALI0A09856g. Reaction included due to orthology and bidirectional BLAST with S. cerevisiae gene, added by getModelFromHomology, manual curated grRules
- S(8)-aminomethyldihydrolipoamide + THF -> 5,10-methylenetetrahydrofolate + ammonium + dihydrolipoamide in the mitochondrion. glycine-cleavage system (lipoamide) (EC 1.4.4.2, 1.8.1.4, 2.1.2.10), encoded by YALI0E00242g and YALI0F02849g and YALI0D20768g and YALI0A09856g. Reaction included due to orthology and bidirectional BLAST with S. cerevisiae gene, added by getModelFromHomology, manual curated grRules
- L-serine + THF <-> 5,10-methylenetetrahydrofolate + H2O + L-glycine in the mitochondrion. glycine hydroxymethyltransferase (EC 2.1.2.1), encoded by YALI0D22484g or YALI0E16346g. PMID 22672422, 8852837.
- L-glycine + NAD + THF -> 5,10-methylenetetrahydrofolate + ammonium + CO2 + NADH in the mitochondrion. glycine cleavage system (EC 1.4.4.2, 1.8.1.4, 2.1.2.10), encoded by YALI0E00242g and YALI0F02849g and YALI0D20768g and YALI0A09856g. Reaction included due to orthology and bidirectional BLAST with S. cerevisiae gene, added by getModelFromHomology, manual curated grRules
- H+ + L-glycine + lipoylprotein -> CO2 + S(8)-aminomethyldihydrolipoylprotein in the mitochondrion. glycine-cleavage complex (lipoylprotein) (EC 1.4.4.2, 1.8.1.4, 2.1.2.10), encoded by YALI0E00242g and YALI0F02849g and YALI0D20768g and YALI0A09856g. Reaction included due to orthology and bidirectional BLAST with S. cerevisiae gene, added by getModelFromHomology, manual curated grRules
- S(8)-aminomethyldihydrolipoylprotein + THF -> 5,10-methylenetetrahydrofolate + ammonium + dihydrolipoylprotein in the mitochondrion. glycine-cleavage complex (lipoylprotein) (EC 1.4.4.2, 1.8.1.4, 2.1.2.10), encoded by YALI0E00242g and YALI0F02849g and YALI0D20768g and YALI0A09856g. Reaction included due to orthology and bidirectional BLAST with S. cerevisiae gene, added by getModelFromHomology, manual curated grRules
- dihydrolipoylprotein + NAD -> H+ + lipoylprotein + NADH in the mitochondrion. glycine-cleavage complex (lipoylprotein) (EC 1.4.4.2, 1.8.1.4, 2.1.2.10), encoded by YALI0E00242g and YALI0F02849g and YALI0D20768g and YALI0A09856g. Reaction included due to orthology and bidirectional BLAST with S. cerevisiae gene, added by getModelFromHomology, manual curated grRules
- ADP + phosphate + succinyl-CoA -> ATP + CoA + succinate in the mitochondrion. succinate-CoA ligase (ADP-forming) (EC 6.2.1.5), encoded by YALI0D04741g and YALI0E24013g. PMID 9874242. Reaction included due to orthology and bidirectional BLAST with S. cerevisiae gene, added by getModelFromHomology
- succinate + ubiquinone-6 <-> fumarate + ubiquinol-6 in the mitochondrion. succinate dehydrogenase (ubiquinone-6) (EC 1.3.5.1), encoded by YALI0A14784g and YALI0D11374g and YALI0E29667g and YALI0D23397g. PMID 9929002. Reaction included due to orthology and bidirectional BLAST with S. cerevisiae gene, added by getModelFromHomology, manual curated grRules
- fumarate + H2O <-> (S)-malate in the mitochondrion. fumarase (EC 4.2.1.2), encoded by YALI0C06776g. PMID 9627400. Reaction included due to orthology and bidirectional BLAST with S. cerevisiae gene, added by getModelFromHomology
- (S)-malate + NAD <-> H+ + NADH + oxaloacetate in the mitochondrion. malate dehydrogenase (EC 1.1.1.37), encoded by YALI0D16753g or YALI0E14190g. PMID 9175438.
- H2O + oxaloacetate + propionyl-CoA -> 2-methylcitrate + CoA + H+ in the mitochondrion. 2-methylcitrate synthase (EC 2.3.3.1), encoded by YALI0E00638g or YALI0E02684g. PMID 16332871.
- (S)-malate + NAD -> CO2 + NADH + pyruvate in the mitochondrion. malic enzyme (NAD) (EC 1.1.1.38), encoded by YALI0E18634g. PMID 9603875, 15491864, 22851014. Reaction included due to orthology and bidirectional BLAST with S. cerevisiae gene, added by getModelFromHomology
- CoA + NAD + pyruvate -> acetyl-CoA + CO2 + NADH in the mitochondrion. pyruvate dehydrogenase (EC 1.2.4.1, 1.8.1.4, 2.3.1.12), encoded by YALI0E27005g and YALI0F20702g and YALI0D20768g and YALI0B09845g and YALI0D23683g. PMID 8433986. Reaction included due to orthology and bidirectional BLAST with S. cerevisiae gene, added by getModelFromHomology, manual curated grRules
- (S)-malate + NADP(+) -> CO2 + NADPH + pyruvate in the mitochondrion. malic enzyme (NADP) (EC 1.1.1.38), encoded by YALI0E18634g. PMID 9603875, 15491864, 22851014. Reaction included due to orthology and bidirectional BLAST with S. cerevisiae gene, added by getModelFromHomology
- isocitrate + NADP(+) -> 2-oxoglutarate + CO2 + NADPH in the mitochondrion. isocitrate dehydrogenase (EC 1.1.1.42), encoded by YALI0F04095g. PMID 1989987, 8099357. Reaction included due to bidirectional BLAST with S. cerevisiae gene, added by getModelFromHomology
- ATP + CoA + acetate -> acetyl-CoA + AMP + diphosphate in the nucleus. acetyl-CoA synthetase nuclear (EC 6.2.1.1), encoded by YALI0F05962g. PMID 16857587. Reaction included due to bidirectional BLAST with S. cerevisiae gene, added by getModelFromHomology
- 2-methylbutanal + H+ + NADH -> 2-methylbutanol + NAD in the cytoplasm. aldehyde dehydrogenase (2-methylbutanol, NAD) (EC 1.1.1.-, 1.1.1.1, 1.1.1.284), encoded by YALI0A15147g or YALI0A16379g or YALI0D25630g or YALI0E07766g or YALI0E17787g or YALI0F09603g. PMID 12702265. Reaction included due to orthology with S. cerevisiae gene, added by getModelFromHomology
- H+ + NADH + phenylacetaldehyde -> 2-phenylethanol + NAD in the cytoplasm. aldehyde dehydrogenase (2-phenylethanol, NAD) (EC 1.1.1.-, 1.1.1.1, 1.1.1.284), encoded by YALI0A15147g or YALI0A16379g or YALI0D25630g or YALI0E07766g or YALI0E17787g or YALI0F09603g. PMID 12702265. Reaction included due to orthology with S. cerevisiae gene, added by getModelFromHomology
- 3-methylbutanal + H+ + NADH -> isoamylol + NAD in the cytoplasm. aldehyde dehydrogenase (isoamyl alcohol, NAD) (EC 1.1.1.-, 1.1.1.1, 1.1.1.284), encoded by YALI0A15147g or YALI0A16379g or YALI0D25630g or YALI0E07766g or YALI0E17787g or YALI0F09603g. PMID 12702265. Reaction included due to orthology with S. cerevisiae gene, added by getModelFromHomology
- H+ + isobutyraldehyde + NADH -> isobutanol + NAD in the cytoplasm. aldehyde dehydrogenase (isobutyl alcohol, NAD) (EC 1.1.1.-, 1.1.1.1, 1.1.1.284), encoded by YALI0A15147g or YALI0A16379g or YALI0D25630g or YALI0E07766g or YALI0E17787g or YALI0F09603g. PMID 12702265. Reaction included due to orthology with S. cerevisiae gene, added by getModelFromHomology
- H+ + indol-3-ylacetaldehyde + NADH -> NAD + tryptophol in the cytoplasm. aldehyde dehydrogenase (tryptophol, NAD) (EC 1.1.1.-, 1.1.1.1, 1.1.1.284), encoded by YALI0A15147g or YALI0A16379g or YALI0D25630g or YALI0E07766g or YALI0E17787g or YALI0F09603g. PMID 12702265. Reaction included due to orthology with S. cerevisiae gene, added by getModelFromHomology
- 2 hydrogen peroxide -> 2 H2O + oxygen in the cytoplasm. catalase (EC 1.11.1.6), encoded by YALI0E34265g or YALI0E34749g or YALI0F30987g. PMID 3536508.
- 2 hydrogen peroxide -> 2 H2O + oxygen in the peroxisome. catalase (EC 1.11.1.6), encoded by YALI0E34265g or YALI0E34749g or YALI0F30987g. PMID 9931255.
- citrate <-> cis-aconitate + H2O in the cytoplasm. citrate to cis-aconitate(3-), cytoplasmic (EC 4.2.1.3), encoded by YALI0D09361g or YALI0E14949g. PMID 15975908.
- cis-aconitate + H2O <-> isocitrate in the cytoplasm. cis-aconitate(3-) to isocitrate (EC 4.2.1.3), encoded by YALI0D09361g or YALI0E14949g. PMID 15975908.
- isocitrate + NADP(+) -> 2-oxoglutarate + CO2 + NADPH in the cytoplasm. isocitrate dehydrogenase (NADP) (EC 1.1.1.42), encoded by YALI0F04095g. PMID 9175438. Reaction included due to orthology and bidirectional BLAST with S. cerevisiae gene, added by getModelFromHomology
- 2-oxoglutarate + L-aspartate <-> L-glutamate + oxaloacetate in the cytoplasm. aspartate transaminase (EC 2.6.1.1), encoded by YALI0B02178g or YALI0F29337g. PMID 1859361. Reaction included due to bidirectional BLAST with S. cerevisiae gene, added by getModelFromHomology
- 3-phospho-hydroxypyruvate + L-glutamate -> 2-oxoglutarate + 3-phospho-serine in the cytoplasm. phosphoserine transaminase (EC 2.6.1.52), encoded by YALI0F06468g. PMID 8017107. Reaction included due to orthology and bidirectional BLAST with S. cerevisiae gene, added by getModelFromHomology
- 2-oxoglutarate + erythro-4-hydroxy-L-glutamic acid -> L-glutamate + 4-hydroxy-2-oxoglutarate in the cytoplasm. L-erythro-4-hydroxyglutamate:2-oxoglutarate aminotransferase (EC 2.6.1.1), encoded by YALI0B02178g or YALI0F29337g. Reaction included due to bidirectional BLAST with S. cerevisiae gene, added by getModelFromHomology
- 3-phospho-serine + H2O -> L-serine + phosphate in the cytoplasm. phosphoserine phosphatase (L-serine) (EC 3.1.3.3), encoded by YALI0B20438g. PMID 1326413. Reaction included due to orthology and bidirectional BLAST with S. cerevisiae gene, added by getModelFromHomology
- L-serine + THF <-> 5,10-methylenetetrahydrofolate + H2O + L-glycine in the cytoplasm. glycine hydroxymethyltransferase (EC 2.1.2.1), encoded by YALI0D22484g or YALI0E16346g. PMID 8852837.
- 5,10-methylenetetrahydrofolate + 2 H+ + NADPH -> 5-methyltetrahydrofolate + NADP(+) in the cytoplasm. 5,10-methylenetetrahydrofolate reductase (NADPH) (EC 1.5.1.20), encoded by YALI0B00572g or YALI0B14465g. PMID 21623372. Reaction included due to orthology and bidirectional BLAST with S. cerevisiae gene, added by getModelFromHomology
- D-glucose 6-phosphate + NADP(+) -> 6-O-phosphono-D-glucono-1,5-lactone + H+ + NADPH in the cytoplasm. glucose 6-phosphate dehydrogenase (EC 1.1.1.49), encoded by YALI0E22649g. PMID 2269430. Reaction included due to orthology and bidirectional BLAST with S. cerevisiae gene, added by getModelFromHomology
- 6-O-phosphono-D-glucono-1,5-lactone + H2O -> 6-phospho-D-gluconate + H+ in the cytoplasm. 6-phosphogluconolactonase (EC 3.1.1.31), encoded by YALI0C19085g or YALI0E11671g. PMID 14454532.
- 6-phospho-D-gluconate + NADP(+) -> CO2 + D-ribulose 5-phosphate + NADPH in the cytoplasm. phosphogluconate dehydrogenase (EC 1.1.1.44), encoded by YALI0B15598g. PMID 24626. Reaction included due to orthology and bidirectional BLAST with S. cerevisiae gene, added by getModelFromHomology
- D-ribulose 5-phosphate <-> ribose-5-phosphate in the cytoplasm. ribose-5-phosphate isomerase (EC 5.3.1.6), encoded by YALI0B06941g. PMID 9763699. Reaction included due to bidirectional BLAST with S. cerevisiae gene, added by getModelFromHomology
- ATP + ribose-5-phosphate -> AMP + H+ + PRPP in the cytoplasm. phosphoribosylpyrophosphate synthetase (EC 2.7.6.1), encoded by (YALI0E32351g and YALI0B00836g) or (YALI0F25047g and YALI0B13552g). PMID 10212224. Reaction included due to orthology and bidirectional BLAST with S. cerevisiae gene, added by getModelFromHomology, manual curated grRules
- D-xylulose 5-phosphate + ribose-5-phosphate <-> glyceraldehyde 3-phosphate + sedoheptulose 7-phosphate in the cytoplasm. transketolase 1 (EC 2.2.1.1), encoded by YALI0E06479g. PMID 8268320. Reaction included due to orthology and bidirectional BLAST with S. cerevisiae gene, added by getModelFromHomology
- D-fructose 1,6-bisphosphate <-> dihydroxyacetone phosphate + glyceraldehyde 3-phosphate in the cytoplasm. fructose-bisphosphate aldolase (EC 4.1.2.13), encoded by YALI0E26004g. PMID 8435847. Reaction included due to orthology and bidirectional BLAST with S. cerevisiae gene, added by getModelFromHomology
- D-fructose 1-phosphate <-> D-glyceraldehyde + dihydroxyacetone phosphate in the cytoplasm. D-fructose 1-phosphate D-glyceraldehyde-3-phosphate-lyase (EC 4.1.2.13), encoded by YALI0E26004g. Reaction included due to orthology and bidirectional BLAST with S. cerevisiae gene, added by getModelFromHomology
- sedoheptulose 1,7-bisphosphate <-> D-erythrose 4-phosphate + dihydroxyacetone phosphate in the cytoplasm. sedoheptulose 1,7-bisphosphate D-glyceraldehyde-3-phosphate-lyase (EC 4.1.2.13), encoded by YALI0E26004g. Reaction included due to orthology and bidirectional BLAST with S. cerevisiae gene, added by getModelFromHomology
- glyceraldehyde 3-phosphate + sedoheptulose 7-phosphate <-> D-erythrose 4-phosphate + D-fructose 6-phosphate in the cytoplasm. transaldolase (EC 2.2.1.2), encoded by YALI0F15587g. PMID 8300619. Reaction included due to orthology and bidirectional BLAST with S. cerevisiae gene, added by getModelFromHomology
- D-erythrose 4-phosphate + D-xylulose 5-phosphate <-> D-fructose 6-phosphate + glyceraldehyde 3-phosphate in the cytoplasm. transketolase 2 (EC 2.2.1.1), encoded by YALI0E06479g. Reaction included due to orthology and bidirectional BLAST with S. cerevisiae gene, added by getModelFromHomology
- D-glucose 6-phosphate <-> D-fructose 6-phosphate in the cytoplasm. glucose-6-phosphate isomerase (EC 5.3.1.9), encoded by YALI0F07711g. PMID 8435847. Reaction included due to orthology and bidirectional BLAST with S. cerevisiae gene, added by getModelFromHomology
- ATP + D-fructose 6-phosphate -> ADP + D-fructose 1,6-bisphosphate + H+ in the cytoplasm. phosphofructokinase (EC 2.7.1.11), encoded by YALI0D16357g and YALI0D16357g. PMID 3007939. Reaction included due to bidirectional BLAST with S. cerevisiae gene, added by getModelFromHomology
- D-fructose 1,6-bisphosphate + H2O -> D-fructose 6-phosphate + phosphate in the cytoplasm. fructose-bisphosphatase (EC 3.1.3.11), encoded by YALI0A15972g. Reaction included due to orthology and bidirectional BLAST with S. cerevisiae gene, added by getModelFromHomology
- glyceraldehyde 3-phosphate + NAD + phosphate <-> 1,3-bisphospho-D-glycerate + H+ + NADH in the cytoplasm. glyceraldehyde-3-phosphate dehydrogenase (EC 1.2.1.12), encoded by YALI0C06369g. PMID 3905788. Reaction included due to orthology and bidirectional BLAST with S. cerevisiae gene, added by getModelFromHomology
- 1,3-bisphospho-D-glycerate <-> 2,3-bisphospho-D-glyceric acid + H+ in the cytoplasm. diphosphoglyceromutase (EC 5.4.2.11), encoded by YALI0B02728g. PMID 6313356. Reaction included due to orthology and bidirectional BLAST with S. cerevisiae gene, added by getModelFromHomology
- 1,3-bisphospho-D-glycerate + ADP <-> 3-phosphoglycerate + ATP in the cytoplasm. phosphoglycerate kinase (EC 2.7.2.3), encoded by YALI0D12400g. PMID 6347186. Reaction included due to bidirectional BLAST with S. cerevisiae gene, added by getModelFromHomology
- 3-phosphoglycerate + NAD -> 3-phospho-hydroxypyruvate + H+ + NADH in the cytoplasm. phosphoglycerate dehydrogenase (EC 1.1.1.399, 1.1.1.95), encoded by YALI0F09966g. PMID 12525494. Reaction included due to orthology and bidirectional BLAST with S. cerevisiae gene, added by getModelFromHomology
- 3-phosphoglycerate <-> 2-phospho-D-glyceric acid in the cytoplasm. phosphoglycerate mutase (EC 5.4.2.11), encoded by YALI0B02728g. PMID 3033435. Reaction included due to orthology and bidirectional BLAST with S. cerevisiae gene, added by getModelFromHomology
- 2-phospho-D-glyceric acid <-> H2O + phosphoenolpyruvate in the cytoplasm. enolase (EC 4.2.1.11), encoded by YALI0F16819g. PMID 7520111. Reaction included due to orthology and bidirectional BLAST with S. cerevisiae gene, added by getModelFromHomology
- ADP + H+ + phosphoenolpyruvate -> ATP + pyruvate in the cytoplasm. pyruvate kinase (EC 2.7.1.40), encoded by YALI0F09185g. PMID 6185493. Reaction included due to orthology and bidirectional BLAST with S. cerevisiae gene, added by getModelFromHomology
- ATP + bicarbonate + pyruvate -> ADP + H+ + oxaloacetate + phosphate in the cytoplasm. pyruvate carboxylase (EC 6.4.1.1), encoded by YALI0C24101g or YALI0E07271g. Reaction included due to bidirectional BLAST with S. cerevisiae gene, added by getModelFromHomology
- (S)-malate + NAD <-> H+ + NADH + oxaloacetate in the cytoplasm. malate dehydrogenase, cytoplasmic (EC 1.1.1.37), encoded by YALI0E14190g. PMID 11914276. Reaction included due to bidirectional BLAST with S. cerevisiae gene, added by getModelFromHomology
- ATP + oxaloacetate -> ADP + CO2 + phosphoenolpyruvate in the cytoplasm. phosphoenolpyruvate carboxykinase (EC 4.1.1.49), encoded by YALI0C16995g. Reaction included due to orthology and bidirectional BLAST with S. cerevisiae gene, added by getModelFromHomology
- dihydroxyacetone phosphate <-> glyceraldehyde 3-phosphate in the cytoplasm. triose-phosphate isomerase (EC 5.3.1.1), encoded by YALI0F05214g. PMID 6759603. Reaction included due to orthology and bidirectional BLAST with S. cerevisiae gene, added by getModelFromHomology
- ATP + sedoheptulose 7-phosphate -> ADP + H+ + sedoheptulose 1,7-bisphosphate in the cytoplasm. phosphofructokinase (s7p) (EC 2.7.1.11), encoded by YALI0D16357g and YALI0D16357g. Reaction included due to bidirectional BLAST with S. cerevisiae gene, added by getModelFromHomology
- sedoheptulose 1,7-bisphosphate -> phosphate + sedoheptulose 7-phosphate in the cytoplasm. sedoheptulose bisphosphatase (EC 3.1.3.37), encoded by YALI0D09229g. PMID 21663798, 22672422. Reaction included due to orthology and bidirectional BLAST with S. cerevisiae gene, added by getModelFromHomology
- D-ribulose 5-phosphate <-> D-xylulose 5-phosphate in the cytoplasm. ribulose 5-phosphate 3-epimerase (EC 5.1.3.1), encoded by YALI0C11880g. PMID 9032985. Reaction included due to orthology and bidirectional BLAST with S. cerevisiae gene, added by getModelFromHomology
- L-serine -> ammonium + pyruvate in the cytoplasm. L-serine deaminase (EC 4.3.1.17, 4.3.1.19), encoded by YALI0E10307g. PMID 2194168. Reaction included due to bidirectional BLAST with S. cerevisiae gene, added by getModelFromHomology
- isocitrate -> glyoxylate + succinate in the cytoplasm. isocitrate lyase (EC 4.1.3.1, 4.1.3.30), encoded by YALI0C16885g or YALI0F31999g.
- glyoxylate + L-alanine -> L-glycine + pyruvate in the cytoplasm. alanine glyoxylate aminotransferase (EC 2.6.1.44), encoded by YALI0E16643g. Reaction included due to bidirectional BLAST with S. cerevisiae gene, added by getModelFromHomology
- acetyl-CoA + glyoxylate + H2O -> (S)-malate + CoA + H+ in the cytoplasm. malate synthase (EC 2.3.3.9), encoded by YALI0D19140g or YALI0E15708g.
- fumarate + H2O <-> (S)-malate in the cytoplasm. fumarase, cytoplasmic (EC 4.2.1.2), encoded by YALI0C06776g. PMID 11585823, 20231875. Reaction included due to orthology and bidirectional BLAST with S. cerevisiae gene, added by getModelFromHomology
- hydrogen sulfide + O-acetyl-L-serine -> acetate + H+ + L-cysteine in the cytoplasm. cysteine synthase (EC 2.5.1.47, 2.5.1.49), encoded by YALI0D25168g. PMID 21623372, 7765825. Reaction included due to orthology and bidirectional BLAST with S. cerevisiae gene, added by getModelFromHomology
- acetate + ATP + CoA -> acetyl-CoA + AMP + diphosphate in the cytoplasm. acetyl-CoA synthetase (EC 6.2.1.1), encoded by YALI0F05962g. PMID 8910545. Reaction included due to bidirectional BLAST with S. cerevisiae gene, added by getModelFromHomology
- 2 acetyl-CoA -> acetoacetyl-CoA + CoA in the cytoplasm. acetyl-CoA C-acetyltransferase (EC 2.3.1.9), encoded by YALI0B08536g or YALI0E11099g.
- ATP + glycerone -> ADP + dihydroxyacetone phosphate + H+ in the cytoplasm. dihydroxyacetone kinase (EC 2.7.1.28, 2.7.1.29), encoded by YALI0E20691g or YALI0F09273g. Reaction included due to bidirectional BLAST with S. cerevisiae gene, added by getModelFromHomology
- ATP + D-fructose -> ADP + D-fructose 6-phosphate + H+ in the cytoplasm. hexokinase (D-fructose:ATP) (EC 2.7.1.1), encoded by YALI0B22308g. Reaction included due to bidirectional BLAST with S. cerevisiae gene, added by getModelFromHomology
- ATP + D-glucose -> ADP + D-glucose 6-phosphate + H+ in the cytoplasm. hexokinase (D-glucose:ATP) (EC 2.7.1.1, 2.7.1.2), encoded by YALI0B22308g or YALI0E15488g. PMID 6394965. Reaction included due to bidirectional BLAST with S. cerevisiae gene, added by getModelFromHomology
- ATP + D-mannose -> ADP + D-mannose 6-phosphate + H+ in the cytoplasm. hexokinase (D-mannose:ATP) (EC 2.7.1.1), encoded by YALI0B22308g. Reaction included due to bidirectional BLAST with S. cerevisiae gene, added by getModelFromHomology
- isocitrate + NADP(+) -> 2-oxoglutarate + CO2 + NADPH in the peroxisome. isocitrate dehydrogenase (NADP+), peroxisomal (EC 1.1.1.42), encoded by YALI0F04095g. PMID 9175438. Reaction included due to orthology and bidirectional BLAST with S. cerevisiae gene, added by getModelFromHomology
- 2-oxoglutarate + L-aspartate <-> L-glutamate + oxaloacetate in the peroxisome. aspartate transaminase (EC 2.6.1.1), encoded by YALI0B02178g or YALI0F29337g. PMID 9288922. Reaction included due to bidirectional BLAST with S. cerevisiae gene, added by getModelFromHomology
- 3-(4-hydroxyphenyl)pyruvate + L-glutamate -> 2-oxoglutarate + L-tyrosine in the peroxisome. tyrosine transaminase (EC 2.6.1.1), encoded by YALI0B02178g or YALI0F29337g. Reaction included due to bidirectional BLAST with S. cerevisiae gene, added by getModelFromHomology
- 2-oxoglutarate + erythro-4-hydroxy-L-glutamic acid -> 4-hydroxy-2-oxoglutarate + L-glutamate in the peroxisome. L-erythro-4-hydroxyglutamate:2-oxoglutarate aminotransferase (EC 2.6.1.1), encoded by YALI0B02178g or YALI0F29337g. Reaction included due to bidirectional BLAST with S. cerevisiae gene, added by getModelFromHomology
- acetyl-CoA + H2O + oxaloacetate -> CoA + H+ + citrate in the peroxisome. citrate synthase, peroxisomal (EC 2.3.3.16), encoded by YALI0E00638g or YALI0E02684g. PMID 10587442. Reaction included due to bidirectional BLAST with S. cerevisiae gene, added by getModelFromHomology
- (S)-malate + NAD <-> H+ + NADH + oxaloacetate in the peroxisome. malate dehydrogenase, peroxisomal (EC 1.1.1.37), encoded by YALI0D16753g or YALI0E14190g. PMID 9175438. Reaction included due to bidirectional BLAST with S. cerevisiae gene, added by getModelFromHomology
- ATP + CoA + itaconate <-> ADP + itaconyl-CoA + phosphate in the mitochondrion. itaconate-CoA ligase (ADP-forming) (EC 6.2.1.5), encoded by YALI0D04741g and YALI0E24013g. PMID 9874242. Reaction included due to orthology and bidirectional BLAST with S. cerevisiae gene, added by getModelFromHomology
- L-threonine -> 2-oxobutanoate + ammonium in the cytoplasm. L-threonine deaminase (EC 4.3.1.17, 4.3.1.19), encoded by YALI0E10307g. PMID 1628804. Reaction included due to bidirectional BLAST with S. cerevisiae gene, added by getModelFromHomology
- L-threonine -> 2-oxobutanoate + ammonium in the mitochondrion. L-threonine deaminase (EC 4.3.1.19), encoded by YALI0D02497g. PMID 3289762. Reaction included due to orthology and bidirectional BLAST with S. cerevisiae gene, added by getModelFromHomology
- acetyl-CoA + glyoxylate + H2O -> (S)-malate + CoA + H+ in the peroxisome. malate synthase (EC 2.3.3.9), encoded by YALI0D19140g or YALI0E15708g. PMID 11846793.
- (2S,3R)-3-hydroxybutane-1,2,3-tricarboxylic acid -> pyruvate + succinate in the mitochondrion. methylisocitrate lyase (EC 4.1.3.30), encoded by YALI0C16885g or YALI0F31999g. PMID 16332871.
- methanethiol + O-acetyl-L-homoserine -> acetate + H+ + L-methionine in the cytoplasm. O-acetylhomoserine (thiol)-lyase (EC 2.5.1.47, 2.5.1.49), encoded by YALI0D25168g. PMID 15042590. Reaction included due to orthology and bidirectional BLAST with S. cerevisiae gene, added by getModelFromHomology
- hydrogen sulfide + O-acetyl-L-homoserine -> acetate + H+ + L-homocysteine in the cytoplasm. O-acetylhomoserine (thiol)-lyase (EC 2.5.1.47, 2.5.1.49), encoded by YALI0D25168g. PMID 15042590. Reaction included due to orthology and bidirectional BLAST with S. cerevisiae gene, added by getModelFromHomology
- 5,10-methenyl-THF + H2O -> 5-formyltetrahydrofolic acid + H+ in the mitochondrion. tetrahydrofolate aminomethyltransferase (EC 1.4.4.2, 1.8.1.4, 2.1.2.10), encoded by YALI0E00242g and YALI0F02849g and YALI0D20768g and YALI0A09856g. Reaction included due to orthology and bidirectional BLAST with S. cerevisiae gene, added by getModelFromHomology, manual curated grRules
- formaldehyde + glutathione + NAD -> H+ + NADH + S-formylglutathione in the cytoplasm. formaldehyde dehydrogenase (EC 1.1.1.-, 1.1.1.1, 1.1.1.284), encoded by YALI0F09603g. Reaction included due to orthology and bidirectional BLAST with S. cerevisiae gene, added by getModelFromHomology
- H2O + S-formylglutathione <-> formate + glutathione + H+ in the cytoplasm. S-formylglutathione hydralase (EC 3.1.2.12), encoded by YALI0C20405g. Reaction included due to orthology and bidirectional BLAST with S. cerevisiae gene, added by getModelFromHomology
- formate + NAD -> CO2 + NADH in the cytoplasm. formate dehydrogenase (EC 1.2.1.2), encoded by YALI0A12353g or YALI0B19976g or YALI0B22506g or YALI0C08074g or YALI0C14344g or YALI0E14256g or YALI0E15840g or YALI0F13937g or YALI0F15983g or YALI0F28765g. Reaction included due to bidirectional BLAST with S. cerevisiae gene, added by getModelFromHomology

Genes: YALI0E00638g, YALI0E02684g, YALI0B00572g, YALI0B14465g, YALI0C19085g, YALI0E11671g, YALI0B08536g, YALI0E11099g, YALI0F05962g, YALI0E16643g, YALI0A15147g, YALI0A16379g, YALI0D25630g, YALI0E07766g, YALI0E17787g, YALI0F09603g, YALI0B02178g, YALI0F29337g, YALI0E34265g, YALI0E34749g, YALI0F30987g, YALI0D09361g, YALI0E14949g, YALI0D25168g, YALI0E26004g, YALI0E20691g, YALI0F09273g, YALI0B02728g, YALI0F16819g, YALI0A12353g, YALI0B19976g, YALI0B22506g, YALI0C08074g, YALI0C14344g, YALI0E14256g, YALI0E15840g, YALI0F13937g, YALI0F15983g, YALI0F28765g, YALI0A15972g, YALI0C06776g, YALI0E22649g, YALI0F07711g, YALI0C06369g, YALI0E00242g, YALI0F02849g, YALI0D20768g, YALI0A09856g, YALI0D22484g, YALI0E16346g, YALI0B22308g, YALI0E15488g, YALI0D06303g, YALI0E05137g, YALI0F04095g, YALI0C16885g, YALI0F31999g, YALI0D04741g, YALI0E24013g, YALI0D06325g, YALI0E10307g, YALI0D02497g, YALI0D16753g, YALI0E14190g, YALI0D19140g, YALI0E15708g, YALI0E18634g, YALI0E16929g, YALI0E33517g, YALI0C16995g, YALI0D16357g, YALI0B15598g, YALI0F09966g, YALI0D12400g, YALI0E32351g, YALI0B00836g, YALI0F25047g, YALI0B13552g, YALI0B20438g, YALI0F06468g, YALI0C24101g, YALI0E07271g, YALI0E27005g, YALI0F20702g, YALI0B09845g, YALI0D23683g, YALI0F09185g, YALI0B06941g, YALI0C11880g, YALI0C20405g, YALI0A14784g, YALI0D11374g, YALI0E29667g, YALI0D23397g, YALI0F15587g, YALI0E06479g, YALI0F05214g, YALI0D09229g